Phospholipid Biosynthesis in an organism or community that the file does not name
Subsystem of iEcun (maureencarey/paradigm), a genome-scale metabolic model of an organism or community that the file does not name. It holds 13 reactions.
The model file names no subsystems; reactions are grouped by the subsystem or pathway that their identifiers have in BiGG, VMH, KEGG or MetaCyc, so a group may be only a fragment of its pathway.

1. 1 phosphatidylinositol 3 5 bisphosphate 5 phosphatase  yeast specific (PI35BP5P_SC)
   H2O + 0.01 1 Phosphatidyl D myo inositol 3 5 bisphosphate yeast specific → Phosphate + 0.01 Phosphatidyl 1D myo 3 inositol yeast specific  (cytoplasm)

2. Acyldihydroxyacetonephosphate reductase  yeast specific (ADHAPR_SC)
   0.01 1 Acyl glycerone 3 phosphate yeast specific + H+ + NADPH → 0.01 1 Acyl sn glycerol 3 phosphate + NADP+  (cytoplasm)

3. Lipid phosphate phosphatase  yeast specific (LPP_SC)
   0.01 Diacylglycerol pyrophosphate yeast specific + H2O → H+ + 0.01 Phosphatidate yeast specific + Phosphate  (cytoplasm)

4. Diacylglycerol pyrophosphate phosphatase  yeast specific (DAGPYP_SC)
   H2O + 0.01 Phosphatidate yeast specific → 0.01 1 2 Diacylglycerol yeast specific + Phosphate  (cytoplasm)

5. Diacylglycerol cholinephosphotransferase  yeast specific (DAGCPT_SC)
   0.01 1 2 Diacylglycerol yeast specific + CDPcholine → CMP + H+ + 0.01 Phosphatidylcholine yeast specific  (cytoplasm)

6. Ethanolaminephosphotransferase  yeast specific (ETHAPT_SC)
   0.01 1 2 Diacylglycerol yeast specific + CDPethanolamine → CMP + H+ + 0.01 Phosphatidylethanolamine yeast specific  (cytoplasm)

7. CDP Diacylglycerol synthetase  yeast specific (DASYN_SC)
   CTP + H+ + 0.01 Phosphatidate yeast specific → 0.01 CDPdiacylglycerol yeast specific + Diphosphate  (cytoplasm)

8. Phosphatidylinositol synthase  yeast specific (PINOS_SC)
   0.01 CDPdiacylglycerol yeast specific + Myo-Inositol → CMP + H+ + 0.01 Phosphatidyl 1D myo inositol yeast specific  (cytoplasm)

9. 1 phosphatidylinositol 3 kinase  yeast specific (PIN3K_SC)
   ATP + 0.01 Phosphatidyl 1D myo inositol yeast specific → ADP + H+ + 0.01 Phosphatidyl 1D myo 3 inositol yeast specific  (cytoplasm)

10. Phosphatidylinositol 4 kinase  yeast specific (PIN4K_SC)
   ATP + 0.01 Phosphatidyl 1D myo inositol yeast specific → ADP + H+ + 0.01 Phosphatidyl 1D myo 4 inositol yeast specific  (cytoplasm)

11. Phosphatidylinositol 4 phosphate 5 kinase  yeast specfic (PI4P5K_SC)
   ATP + 0.01 Phosphatidyl 1D myo 4 inositol yeast specific → ADP + H+ + 0.01 1 Phosphatidyl D myo inositol 4 5 bisphosphate yeast specific  (cytoplasm)

12. 1 phosphatidylinositol 4 5 bisphosphate 5 phosphatase  yeast specific (PI45BP5P_SC)
   H2O + 0.01 1 Phosphatidyl D myo inositol 4 5 bisphosphate yeast specific → Phosphate + 0.01 Phosphatidyl 1D myo 4 inositol yeast specific  (cytoplasm)

13. CDP diacylglycerol  serine O phosphatidyltransferae  yeast specific  mitochondrial (CDPDGPm_SCc)
   0.01 CDPdiacylglycerol yeast specific + Glycerol 3-phosphate → CMP + H+ + 0.01 Phosphatidylglycerophosphate yeast specific  (cytoplasm)